SRR9274939.asm1 (Gibbons-Lab/2021_microbiome_course_data): Reactions with no subsystem
Organism: an organism or community that the file does not name
46 reactions and 29 genes.

1. Aryl alcohol dehydrogenase (AALDH)
   NADH + Phenylacetaldehyde ⇌ NAD+ + Phenylethyl alcohol  (cytosol)
   Genes: k141_27_51

2. Phosphomethylpyrimidine synthase (AHMMPS2)
   5-amino-1-(5-phospho-D-ribosyl)imidazole + S-Adenosyl-L-methionine → 4-Amino-2-methyl-5-phosphomethylpyrimidine + Carbon monoxide + 5'-Deoxyadenosine + Formate + H+ + L-Methionine  (cytosol)
   Genes: k141_26_215

3. 4-amino-5-hydroxymethyl-2-methylpyrimidine 5-phosphotransferase (ATP) (AHMMPDPT)
   4-Amino-2-methyl-5-phosphomethylpyrimidine + ATP → 2-Methyl-4-amino-5-hydroxymethylpyrimidine diphosphate + ADP + H+  (cytosol)

4. Biomass reaction (Growth)
   0.000223 10-Formyltetrahydrofolate + 0.513689 L-Alanine + 0.000223 S-Adenosyl-L-methionine + 0.295792 L-Arginine + 0.241055 L-Asparagine + 0.241055 L-Aspartate + 54.1248 ATP + 0.005205 Calcium + 0.005205 Chloride + 0.000576 CoA + 0.0001 Co2+ + 0.133508 CTP + 0.000709 Copper + 0.09158 L-Cysteine + 0.026166 DATP + 0.027017 DCTP + 0.027017 DGTP + 0.026166 DTTP + 0.000223 FAD + 0.006715 Fe2+ + 0.007808 Iron (Fe3+) + 0.26316 L-Glutamine + 0.26316 L-Glutamate + 0.612638 Glycine + 0.215096 GTP + 48.6015 H2O + 0.094738 L-Histidine + 0.290529 L-Isoleucine + 0.195193 Potassium + 0.450531 L-Leucine + 0.343161 L-Lysine + 0.153686 L-Methionine + 0.008675 Magnesium + 0.000223 5,10-Methylenetetrahydrofolate + 0.000691 Manganese + 0.0001 Menaquinol 8 + 0.001831 NAD+ + 0.000447 NADP+ + 0.185265 L-Phenylalanine + 0.221055 L-Proline + 0.000223 Pyridoxal 5'-phosphate + 0.000223 Riboflavin C17H20N4O6 + 0.215792 L-Serine + 0.004338 Sulfate + 0.000223 5,6,7,8-Tetrahydrofolate + 0.000223 Thiamine diphosphate + 0.253687 L-Threonine + 0.056843 L-Tryptophan + 0.137896 L-Tyrosine + 0.1 Undecaprenyl-diphospho-N-acetylmuramoyl-(N-acetylglucosamine)-L-ala-D-glu-meso-2,6-diaminopimeloyl-D-ala-D-ala + 0.144104 UTP + 0.423162 L-Valine + 0.000341 Zinc → 53.95 ADP + 53.95 H+ + 53.9457 Phosphate + 0.773903 Diphosphate  (cytosol)

5. Phosphoribosylaminoimidazole carboxylase (AIRCra)
   5-amino-1-(5-phospho-D-ribosyl)imidazole + ATP + CO2 + H2O → 5-Carboxyamino-1-(5-phospho-D-ribosyl)imidazole + ADP + 2 H+ + Phosphate  (cytosol)
   Genes: k141_45_26

6. Phosphoribosylaminoimidazole carboxymutase (AIRCrb)
   5-Carboxyamino-1-(5-phospho-D-ribosyl)imidazole → 5-amino-1-(5-phospho-D-ribosyl)imidazole-4-carboxylate  (cytosol)
   Genes: k141_45_25

7. Anthranilate synthase (NH3) (ANSN)
   Chorismate + Ammonia → Anthranilate + H2O + Pyruvate  (cytosol)
   Genes: k141_5_28 and k141_7_20

8. Pyruvate acetaldehydetransferase (decarboxylating) (ACLSa_1)
   2 H+ + Pyruvate + Thiamine diphosphate → 2-(alpha-Hydroxyethyl)thiamine diphosphate + CO2  (cytosol)
   Genes: k141_65_11 and k141_65_12

9. 2-aceto-2-hydroxybutanoate synthase (ACHBS2)
   2-(alpha-Hydroxyethyl)thiamine diphosphate + 2-Oxobutanoate → (S)-2-Aceto-2-hydroxybutanoate + H+ + Thiamine diphosphate  (cytosol)
   Genes: k141_65_11 and k141_65_12

10. PDC
   2-(alpha-Hydroxyethyl)thiamine diphosphate ⇌ Acetaldehyde + Thiamine diphosphate  (cytosol)

11. Acetolactate synthase (ACLSb_1)
   2-(alpha-Hydroxyethyl)thiamine diphosphate + Pyruvate → (S)-2-Acetolactate + H+ + Thiamine diphosphate  (cytosol)
   Genes: k141_65_11 and k141_65_12

12. L-asparaginase (ASNN_1)
   L-Asparagine + H2O → L-Aspartate + H+ + Ammonia  (cytosol)
   Genes: k141_45_13

13. L-aspartate oxidase (deaminating; oxaloacetate) (ASPO5_2)
   L-Aspartate + H2O + O2 → Hydrogen peroxide + H+ + Ammonia + Oxaloacetate  (cytosol)
   Genes: k141_60_126

14. Creatinine amidohydrolase (CRTNh), EC 3.5.2.10
   Creatinine + H2O → Creatine cytosol  (cytosol)
   Genes: k141_26_115
   MetaNetX MNXR96915

15. CTP synthase (NH3) (CTPS1_2)
   ATP + Ammonia + UTP → ADP + CTP + H+ + Phosphate  (cytosol)
   Genes: k141_38_66

16. Cysteine lyase (nadph) (CYSLY3)
   L-Cysteine + H+ + NADPH → L-Alanine + Hydrogen sulfide + NADP+  (cytosol)
   Genes: k141_38_71
   MetaNetX MNXR97005

17. FGFT
   N2-Formyl-N1-(5-phospho-D-ribosyl)glycinamide + 2 H+ + 5,6,7,8-Tetrahydrofolate → N1-(5-Phospho-D-ribosyl)glycinamide + H2O + 5,10-Methenyltetrahydrofolate  (cytosol)
   Genes: k141_45_51

18. Flavodoxin reductase (NADPH) (FLDR), EC 1.19.1.1
   Flavodoxin (oxidized) - obsolete + H+ + NADPH → Flavodoxin (reduced) - obsolete + NADP+  (cytosol)
   KEGG R11485; MetaNetX MNXR99598

19. Aldose 1 epimerase (GALM)
   D-Galactose ⇌ Alpha D galactose  (cytosol)

20. Galactokinase (GALK2)
   Alpha D galactose + ATP → ADP + Alpha-D-Galactose 1-phosphate + H+  (cytosol)
   Genes: k141_6_6

21. Glutamine synthetase (GLNS_1)
   ATP + L-Glutamate + Ammonia → ADP + L-Glutamine + Phosphate  (cytosol)
   Genes: k141_45_81

22. Glutamyl tRNA synthetase (GLUTRS_2)
   ATP + L-Glutamate + TRNA (Glu) → AMP + L-Glutamyl-tRNA(Glu) + Diphosphate  (cytosol)
   Genes: k141_2_2

23. Glycine oxidase (GOX)
   Glycine + H2O + O2 → Glyoxylate + Hydrogen peroxide + H+ + Ammonia  (cytosol)
   Genes: k141_45_102

24. Glutaredoxin reductase (GRXR), EC 1.8.4.2
   Glutaredoxin (oxidized) + 2 Reduced glutathione → Glutaredoxin (reduced) + Oxidized glutathione  (cytosol)
   MetaNetX MNXR100431

25. Carboxylic acid dissociation (H2CO3D2)
   H+ + Bicarbonate ⇌ Carbonic acid  (cytosol)
   Genes: none (spontaneous)
   MetaNetX MNXR138494

26. Histidinol dehydrogenase (HISTDa_1)
   L-Histidinol + NAD+ → 2 H+ + L-Histidinal + NADH  (cytosol)
   Genes: k141_56_42

27. Histidinal dehydrogenase (HISTDb_1)
   H2O + L-Histidinal + NAD+ → H+ + L-Histidine + NADH  (cytosol)
   Genes: k141_56_42

28. Hydroxymethylbilane synthase (HMBS_1)
   H2O + 4 Porphobilinogen → 4 H+ + Hydroxymethylbilane + 4 Ammonia  (cytosol)

29. 2C-methyl-D-erythritol 2,4 cyclodiphosphate dehydratase (FRDX) (MECDPDH3_syn)
   2-C-methyl-D-erythritol 2,4-cyclodiphosphate + 2 Reduced ferredoxin + H+ → 2 Oxidized ferredoxin + 1-hydroxy-2-methyl-2-(E)-butenyl 4-diphosphate + H2O  (cytosol)
   Genes: k141_26_198

30. NADH peroxidase (NADHPO), EC 1.11.1.1
   Hydrogen peroxide + H+ + NADH → 2 H2O + NAD+  (cytosol)
   Genes: k141_10_20 or k141_16_7 or (k141_16_6 and k141_16_7)
   Rhea 18509, 18510; KEGG R00090; MetaNetX MNXR101879

31. NADH oxidase (NOX), EC 1.6.3.1, 1.6.3.3
   H+ + NADH + O2 → Hydrogen peroxide + NAD+  (cytosol)
   Genes: k141_10_20
   Rhea 11264, 11265; KEGG R07171; MetaNetX MNXR102010

32. Prenyl transferase (PREN)
   Farnesyl diphosphate + 4 Isopentenyl diphosphate → All-trans-Heptaprenyl diphosphate + 4 Diphosphate  (cytosol)
   Genes: k141_60_75

33. L-threonine deaminase (THRD_L_1)
   L-Threonine → 2-Oxobutanoate + H+ + Ammonia  (cytosol)
   Genes: k141_14_2

34. Tryptophan synthase (TRPS3_1)
   C'-(3-Indolyl)-glycerol 3-phosphate → Glyceraldehyde 3-phosphate + Indole  (cytosol)
   Genes: k141_36_14 and k141_36_15

35. Tryptophan synthase (TRPS2_1)
   Indole + L-Serine ⇌ H2O + L-Tryptophan  (cytosol)
   Genes: k141_36_14 and k141_36_15

36. Aromatic amino acid aminotransferase phenylalanine (araphe3)
   Indolepyruvate + L-Phenylalanine ⇌ Phenylpyruvate + L-Tryptophan  (cytosol)
   Genes: k141_16_20

37. Aromatic amino acid aminotransferase phenylalanine (araphe1)
   4-Methyl-2-oxopentanoate + L-Phenylalanine ⇌ L-Leucine + Phenylpyruvate  (cytosol)
   Genes: k141_16_20

38. Aromatic amino acid aminotransferase tryptophan (aratry1)
   4-Methyl-2-oxopentanoate + L-Tryptophan ⇌ Indolepyruvate + L-Leucine  (cytosol)
   Genes: k141_16_20

39. Aromatic amino acid aminotransferase tryptophan (aratry2)
   (S)-3-Methyl-2-oxopentanoate + L-Tryptophan ⇌ L-Isoleucine + Indolepyruvate  (cytosol)
   Genes: k141_16_20

40. Aromatic amino acid aminotransferase phenylalanine (araphe2)
   (S)-3-Methyl-2-oxopentanoate + L-Phenylalanine ⇌ L-Isoleucine + Phenylpyruvate  (cytosol)
   Genes: k141_16_20

41. Aromatic amino acid aminotransferase tyrosine (aratyr2)
   (S)-3-Methyl-2-oxopentanoate + L-Tyrosine ⇌ 3-(4-Hydroxyphenyl)pyruvate + L-Isoleucine  (cytosol)
   Genes: k141_16_20

42. Aromatic amino acid aminotransferase tyrosine (aratyr1)
   4-Methyl-2-oxopentanoate + L-Tyrosine ⇌ 3-(4-Hydroxyphenyl)pyruvate + L-Leucine  (cytosol)
   Genes: k141_16_20

43. Aromatic amino acid aminotransferase tyrosine (aratyr3)
   Phenylpyruvate + L-Tyrosine ⇌ 3-(4-Hydroxyphenyl)pyruvate + L-Phenylalanine  (cytosol)
   Genes: k141_16_20

44. Aromatic amino acid aminotransferase tyrosine (aratyr4)
   Indolepyruvate + L-Tyrosine ⇌ 3-(4-Hydroxyphenyl)pyruvate + L-Tryptophan  (cytosol)
   Genes: k141_16_20

45. L-phenylalanine oxidoreductase (decarboxylating) (PHEOR)
   O2 + L-Phenylalanine → CO2 + H2O + 2 Phenylacetamide  (cytosol)

46. Amidase (AMID2_1)
   H2O + 2 Phenylacetamide → H+ + Ammonia + Phenylacetic acid  (cytosol)
   Genes: k141_25_62